Lactobacillus pobuzihii E100301 = KCTC 13174 (Tjmoutinho/Lactobacillus): Cysteine and methionine metabolism
Organism: Ligilactobacillus pobuzihii E100301 = KCTC 13174
14 reactions and 12 genes.
The model file names no subsystems; reactions are grouped by the subsystem or pathway that their identifiers have in BiGG, VMH, KEGG or MetaCyc, so a group may be only a fragment of its pathway.

1. acetyl-CoA:L-serine O-acetyltransferase (rxn00423_c), EC 2.3.1.30
   Acetyl-CoA + L-Serine => CoA + O-Acetyl-L-serine  (cytosol)
   Genes: 1242253_._4_._peg_._1716

2. Methylthioadenosine methylthioribohydrolase (rxn01021_c), EC 3.2.2.16, 3.2.2.9
   H2O + 5-Methylthioadenosine <=> Adenine + 5-Methylthio-D-ribose  (cytosol)
   Genes: 1242253_._4_._peg_._1559 and 1242253_._4_._peg_._1559

3. S-Adenosyl-L-homocysteine homocysteinylribohydrolase (rxn00143_c), EC 3.2.2.9
   H2O + S-Adenosyl-homocysteine <=> Adenine + S-Ribosylhomocysteine  (cytosol)
   Genes: 1242253_._4_._peg_._1559 and 1242253_._4_._peg_._1559

4. O-acetyl-L-homoserine acetate-lyase (L-homocysteine forming) (rxn06078_c)
   H2S2O3 + O-Acetyl-L-homoserine + trdrd => Acetate + H+ + Sulfite + Homocysteine + trdox  (cytosol)
   Genes: 1242253_._4_._peg_._1750

5. O-Acetyl-L-homoserine succinate-lyase (adding cysteine) (rxn02302_c), EC 2.5.1.48
   L-Cysteine + O-Acetyl-L-homoserine <=> Acetate + H+ + Cystathionine  (cytosol)
   Genes: 1242253_._4_._peg_._1751

6. S-Adenosyl-L-methionine:L-homocysteine S-methyltransferase (rxn00452_c), EC 2.1.1.10
   S-Adenosyl-L-methionine + Homocysteine <=> S-Adenosyl-homocysteine + L-Methionine + H+  (cytosol)
   Genes: 1242253_._4_._peg_._1454 or 1242253_._4_._peg_._1798

7. ATP:L-methionine S-adenosyltransferase (rxn00126_c), EC 2.5.1.6
   H2O + ATP + L-Methionine => Phosphate + PPi + S-Adenosyl-L-methionine + H+  (cytosol)
   Genes: 1242253_._4_._peg_._663

8. 5-Methyltetrahydrofolate:L-homocysteine S-methyltransferase (rxn00693_c), EC 2.1.1.13
   L-Methionine + Tetrahydrofolate => Homocysteine + 5-Methyltetrahydrofolate  (cytosol)

9. L-Cysteine hydrogen-sulfide-lyase (deaminating; pyruvate-forming) (rxn00566_c), EC 4.1.99.1, 4.4.1.1, 4.4.1.28
   H2O + L-Cysteine => NH3 + Pyruvate + H+ + H2S  (cytosol)
   Genes: 1242253_._4_._peg_._1717 or 1242253_._4_._peg_._1752

10. O4-succinyl-L-homoserine:hydrogen sulfide S-(3-amino-3-carboxypropyl)transferase (rxn05957_c), EC 2.5.1.-, 2.5.1.48
   H2S + O-Succinyl-L-homoserine => Succinate + Homocysteine  (cytosol)
   Genes: 1242253_._4_._peg_._1750

11. O-acetyl-L-homoserine:hydrogen sulfide S-(3-amino-3-carboxypropyl)transferase (rxn00952_c), EC 2.5.1.49, 4.2.99.10
   H2S + O-Acetyl-L-homoserine => Acetate + Homocysteine  (cytosol)
   Genes: 1242253_._4_._peg_._1750

12. 3-Mercaptolactate:NAD+ oxidoreductase (rxn02228_c), EC 1.1.1.27
   NAD + 3-Mercaptolactate <=> NADH + H+ + Mercaptopyruvate  (cytosol)
   Genes: 1242253_._4_._peg_._1187 or 1242253_._4_._peg_._675

13. Succinyl-CoA:L-homoserine O-succinyltransferase (rxn01304_c), EC 2.3.1.46
   Succinyl-CoA + L-Homoserine => CoA + O-Succinyl-L-homoserine  (cytosol)
   Genes: 1242253_._4_._peg_._1749

14. O-Succinyl-L-homoserine succinate-lyase (deaminating; 2-oxobutanoate-forming) (rxn00740_c), EC 2.5.1.48, 4.3.1.-
   H2O + O-Succinyl-L-homoserine => NH3 + Succinate + H+ + 2-Oxobutyrate  (cytosol)
   Genes: 1242253_._4_._peg_._1751